Carnitine shuttle (cytosolic) in Homo sapiens
Subsystem of Generic genome-scale metabolic model of Homo sapiens (saracardoso/Metabolic_Models), a genome-scale metabolic model of Homo sapiens. It holds 57 reactions and 3 genes.

1. HMR_2591, EC 2.3.1.21
   CoA + O-acetylcarnitine <=> acetyl-CoA + L-carnitine  (cytosol)
   Genes: CPT1A or CPT1C or CPT1B
   Evidence: PMID 14598172, 2351134, 6361812, 8132483
   KEGG R02396; MetaNetX MNXR96926

2. HMR_0159, EC 2.3.1.21
   butyryl-CoA + L-carnitine <=> CoA + O-butanoylcarnitine  (cytosol)
   Genes: CPT1A or CPT1C or CPT1B
   Evidence: PMID 12133002, 4475632, 5810070

3. HMR_2594, EC 2.3.1.21
   CoA + O-propanoylcarnitine <=> L-carnitine + propanoyl-CoA  (cytosol)
   Genes: CPT1A or CPT1C or CPT1B
   Evidence: PMID 12133002, 4475632, 5810070

4. HMR_2599, EC 2.3.1.21
   CoA + malonyl-carnitin <=> L-carnitine + malonyl-CoA  (cytosol)
   Genes: CPT1A or CPT1C or CPT1B
   Evidence: PMID 1735445, 1988962, 2355017, 6361812, 7892212
   KEGG R01923; MetaNetX MNXR105343, MNXR107232

5. Carnitine O-Palmitoyltransferase (HMR_2602), EC 2.3.1.21
   CoA + dodecanoylcarnitine <=> lauroyl-CoA + L-carnitine  (cytosol)
   Genes: CPT1A or CPT1C or CPT1B

6. HMR_2605, EC 2.3.1.21
   CoA + tridecanoylcarnitine <=> L-carnitine + tridecanoyl-CoA  (cytosol)
   Genes: CPT1A or CPT1C or CPT1B

7. Carnitine O-Palmitoyltransferase (HMR_2608), EC 2.3.1.21
   CoA + tetradecanoylcarnitine <=> L-carnitine + myristoyl-CoA  (cytosol)
   Genes: CPT1A or CPT1C or CPT1B

8. Carnitine O-Palmitoyltransferase (HMR_2611), EC 2.3.1.21
   (9E)-tetradecenoyl-CoA + L-carnitine <=> CoA + tetradecenoylcarnitine(5)  (cytosol)
   Genes: CPT1A or CPT1C or CPT1B

9. HMR_2614, EC 2.3.1.21
   (7Z)-tetradecenoyl-CoA + L-carnitine <=> CoA + tetradecenoylcarnitine(7)  (cytosol)
   Genes: CPT1A or CPT1C or CPT1B

10. Carnitine O-Palmitoyltransferase (HMR_2620), EC 2.3.1.21
   5-tetradecenoyl-CoA + L-carnitine <=> CoA + tetradecenoylcarnitine(9)  (cytosol)
   Genes: CPT1A or CPT1C or CPT1B

11. HMR_2623, EC 2.3.1.21
   CoA + pentadecanoylcarnitine <=> L-carnitine + pentadecanoyl-CoA  (cytosol)
   Genes: CPT1A or CPT1C or CPT1B

12. HMR_2626, EC 2.3.1.21
   CoA + L-palmitoylcarnitine <=> L-carnitine + palmitoyl-CoA  (cytosol)
   Genes: CPT1A or CPT1C or CPT1B
   Evidence: PMID 1735445, 1988962, 2355017, 6361812, 7892212, 14517221, 9691089, 11790793, 14711372, 11356169, 9344464
   KEGG R01923; MetaNetX MNXR107232, MNXR96384

13. Carnitine O-Palmitoyltransferase (HMR_2633), EC 2.3.1.21
   7-hexadecenoyl-CoA + L-carnitine <=> CoA + hexadecenoylcarnitine(9)  (cytosol)
   Genes: CPT1A or CPT1C or CPT1B

14. HMR_2636, EC 2.3.1.21
   CoA + palmitoleoyl-carnitine <=> L-carnitine + palmitoleoyl-CoA  (cytosol)
   Genes: CPT1A or CPT1C or CPT1B
   Evidence: PMID 1735445, 1988962, 2355017, 6361812, 7892212
   KEGG R01923; MetaNetX MNXR107232

15. HMR_2642, EC 2.3.1.21
   CoA + heptadecanoylcarnitine <=> heptadecanoyl-CoA + L-carnitine  (cytosol)
   Genes: CPT1A or CPT1C or CPT1B

16. Carnitine O-Palmitoyltransferase (HMR_2648), EC 2.3.1.21
   (10Z)-heptadecenoyl-CoA + L-carnitine <=> CoA + heptadecenoylcarnitine(7)  (cytosol)
   Genes: CPT1A or CPT1C or CPT1B

17. Carnitine O-Palmitoyltransferase (HMR_2651), EC 2.3.1.21
   9-heptadecenoyl-CoA + L-carnitine <=> CoA + heptadecenoylcarnitine(8)  (cytosol)
   Genes: CPT1A or CPT1C or CPT1B

18. HMR_2654, EC 2.3.1.21
   CoA + stearoylcarnitine <=> L-carnitine + stearoyl-CoA  (cytosol)
   Genes: CPT1A or CPT1C or CPT1B

19. Carnitine O-Palmitoyltransferase (HMR_2657), EC 2.3.1.21
   (13Z)-octadecenoyl-CoA + L-carnitine <=> CoA + octadecenoylcarnitine(5)  (cytosol)
   Genes: CPT1A or CPT1C or CPT1B

20. HMR_2660, EC 2.3.1.21
   CoA + octadecenoylcarnitine(7) <=> cis-vaccenoyl-CoA + L-carnitine  (cytosol)
   Genes: CPT1A or CPT1C or CPT1B

21. HMR_2663, EC 2.3.1.21
   CoA + L-oleoylcarnitine <=> L-carnitine + oleoyl-CoA  (cytosol)
   Genes: CPT1A or CPT1C or CPT1B
   Evidence: PMID 1735445, 1988962, 2355017, 6361812, 7892212

22. Carnitine O-Palmitoyltransferase (HMR_2666), EC 2.3.1.21
   (9E)-octadecenoyl-CoA + L-carnitine <=> (9E)-octadecenoylcarnitine + CoA  (cytosol)
   Genes: CPT1A or CPT1C or CPT1B

23. Carnitine O-Palmitoyltransferase (HMR_2669), EC 2.3.1.21
   (7Z)-octadecenoyl-CoA + L-carnitine <=> CoA + octadecenoylcarnitine(11)  (cytosol)
   Genes: CPT1A or CPT1C or CPT1B

24. HMR_2672, EC 2.3.1.21
   (6Z,9Z)-octadecadienoyl-CoA + L-carnitine <=> (6Z,9Z)-octadecadienoylcarnitine + CoA  (cytosol)
   Genes: CPT1A or CPT1C or CPT1B

25. Carnitine O-Palmitoyltransferase (HMR_2675), EC 2.3.1.21
   CoA + nonadecanoylcarnitine <=> L-carnitine + nonadecanoyl-CoA  (cytosol)
   Genes: CPT1A or CPT1C or CPT1B

26. HMR_2678, EC 2.3.1.21
   CoA + eicosanoylcarnitine <=> eicosanoyl-CoA + L-carnitine  (cytosol)
   Genes: CPT1A or CPT1C or CPT1B

27. Carnitine O-Palmitoyltransferase (HMR_2681), EC 2.3.1.21
   (13Z)-eicosenoyl-CoA + L-carnitine <=> CoA + eicosenoylcarnitine(7)  (cytosol)
   Genes: CPT1A or CPT1C or CPT1B

28. Carnitine O-Palmitoyltransferase (HMR_2684), EC 2.3.1.21
   (11Z)-eicosenoyl-CoA + L-carnitine <=> CoA + eicosenoylcarnitine(9)  (cytosol)
   Genes: CPT1A or CPT1C or CPT1B

29. Carnitine O-Palmitoyltransferase (HMR_2687), EC 2.3.1.21
   9-eicosenoyl-CoA + L-carnitine <=> CoA + eicosenoylcarnitine(11)  (cytosol)
   Genes: CPT1A or CPT1C or CPT1B

30. Carnitine O-Palmitoyltransferase (HMR_2690), EC 2.3.1.21
   (8Z,11Z)-eicosadienoyl-CoA + L-carnitine <=> (8Z,11Z)-eicosadienoylcarnitine + CoA  (cytosol)
   Genes: CPT1A or CPT1C or CPT1B

31. Carnitine O-Palmitoyltransferase (HMR_2693), EC 2.3.1.21
   (5Z,8Z,11Z)-eicosatrienoyl-CoA + L-carnitine <=> (5Z,8Z,11Z)-eicosatrienoylcarnitine + CoA  (cytosol)
   Genes: CPT1A or CPT1C or CPT1B

32. Carnitine O-Palmitoyltransferase (HMR_2699), EC 2.3.1.21
   CoA + heneicosanoylcarnitine <=> heneicosanoyl-CoA + L-carnitine  (cytosol)
   Genes: CPT1A or CPT1C or CPT1B

33. Carnitine O-Palmitoyltransferase (HMR_2702), EC 2.3.1.21
   CoA + docosanoylcarnitine <=> docosanoyl-CoA + L-carnitine  (cytosol)
   Genes: CPT1A or CPT1C or CPT1B

34. Carnitine O-Palmitoyltransferase (HMR_2705), EC 2.3.1.21
   (13Z)-docosenoyl-CoA + L-carnitine <=> CoA + docosenoylcarnitine  (cytosol)
   Genes: CPT1A or CPT1C or CPT1B

35. Carnitine O-Palmitoyltransferase (HMR_2708), EC 2.3.1.21
   (11Z)-docosenoyl-CoA + L-carnitine <=> CoA + docosenoylcarnitine(11)  (cytosol)
   Genes: CPT1A or CPT1C or CPT1B

36. Carnitine O-Palmitoyltransferase (HMR_2711), EC 2.3.1.21
   CoA + octadecatrienoylcarnitine <=> L-carnitine + linolenoyl-CoA  (cytosol)
   Genes: CPT1A or CPT1C or CPT1B

37. HMR_2714, EC 2.3.1.21
   (6Z,9Z,12Z,15Z)-octadecatetraenoyl-CoA + L-carnitine <=> (6Z,9Z,12Z,15Z)-octadecatetraenoylcarnitine + CoA  (cytosol)
   Genes: CPT1A or CPT1C or CPT1B

38. HMR_2717, EC 2.3.1.21
   (8Z,11Z,14Z,17Z)-eicosatetraenoyl-CoA + L-carnitine <=> (8Z,11Z,14Z,17Z)-eicosatetraenoylcarnitine + CoA  (cytosol)
   Genes: CPT1A or CPT1C or CPT1B

39. HMR_2720, EC 2.3.1.21
   (5Z,8Z,11Z,14Z,17Z)-eicosapentaenoyl-CoA + L-carnitine <=> (5Z,8Z,11Z,14Z,17Z)-eicosapentaenoylcarnitine + CoA  (cytosol)
   Genes: CPT1A or CPT1C or CPT1B

40. HMR_2726, EC 2.3.1.21
   (7Z,10Z,13Z,16Z,19Z)-docosapentaenoyl-CoA + L-carnitine <=> (7Z,10Z,13Z,16Z,19Z)-docosapentaenoylcarnitine + CoA  (cytosol)
   Genes: CPT1A or CPT1C or CPT1B

41. HMR_2730, EC 2.3.1.21
   (4Z,7Z,10Z,13Z,16Z,19Z)-docosahexaenoyl-CoA + L-carnitine <=> CoA + docosahexaenoylcarnitine  (cytosol)
   Genes: CPT1A or CPT1C or CPT1B

42. Carnitine O-Palmitoyltransferase (HMR_2733), EC 2.3.1.21
   (11Z,14Z,17Z)-eicosatrienoyl-CoA + L-carnitine <=> (11Z,14Z,17Z)-eicosatrienoylcarnitine + CoA  (cytosol)
   Genes: CPT1A or CPT1C or CPT1B

43. Carnitine O-Palmitoyltransferase (HMR_2736), EC 2.3.1.21
   13,16,19-docosatrienoyl-CoA + L-carnitine <=> 13,16,19-docosatrienoylcarnitine + CoA  (cytosol)
   Genes: CPT1A or CPT1C or CPT1B

44. Carnitine O-Palmitoyltransferase (HMR_2739), EC 2.3.1.21
   10,13,16,19-docosatetraenoyl-CoA + L-carnitine <=> 10,13,16,19-docosatetraenoylcarnitine + CoA  (cytosol)
   Genes: CPT1A or CPT1C or CPT1B

45. HMR_2742, EC 2.3.1.21
   CoA + linoleic-carnitine <=> L-carnitine + linoleoyl-CoA  (cytosol)
   Genes: CPT1A or CPT1C or CPT1B
   Evidence: PMID 1735445, 1988962, 2355017, 6361812, 7892212
   KEGG R01923; MetaNetX MNXR107232

46. HMR_2746, EC 2.3.1.21
   CoA + gamma-linolenoylcarnitine <=> gamma-linolenoyl-CoA + L-carnitine  (cytosol)
   Genes: CPT1A or CPT1C or CPT1B

47. HMR_2752, EC 2.3.1.21
   CoA + eicosatrienoylcarnitine <=> dihomo-gamma-linolenoyl-CoA + L-carnitine  (cytosol)
   Genes: CPT1A or CPT1C or CPT1B

48. HMR_2755, EC 2.3.1.21
   arachidonyl-carnitine + CoA <=> arachidonyl-CoA + L-carnitine  (cytosol)
   Genes: CPT1A or CPT1C or CPT1B
   Evidence: PMID 1735445, 1988962, 2355017, 6361812, 7892212
   KEGG R01923; MetaNetX MNXR107232, MNXR96400

49. HMR_2759, EC 2.3.1.21
   (7Z,10Z,13Z,16Z)-docosatetraenoyl-CoA + L-carnitine <=> CoA + ocosatetraenoylcarnitine  (cytosol)
   Genes: CPT1A or CPT1C or CPT1B

50. HMR_2762, EC 2.3.1.21
   (4Z,7Z,10Z,13Z,16Z)-docosapentaenoyl-CoA + L-carnitine <=> (4Z,7Z,10Z,13Z,16Z)-docosapentaenoylcarnitine + CoA  (cytosol)
   Genes: CPT1A or CPT1C or CPT1B

51. Carnitine O-Palmitoyltransferase (HMR_2768), EC 2.3.1.21
   (11Z,14Z)-eicosadienoyl-CoA + L-carnitine <=> CoA + eicosadienoylcarnitine  (cytosol)
   Genes: CPT1A or CPT1C or CPT1B

52. Carnitine O-Palmitoyltransferase (HMR_2771), EC 2.3.1.21
   (13Z,16Z)-docosadienoyl-CoA + L-carnitine <=> (13Z,16Z)-docosadienoylcarnitine + CoA + H+  (cytosol)
   Genes: CPT1A or CPT1C or CPT1B

53. Carnitine O-Palmitoyltransferase (HMR_2774), EC 2.3.1.21
   10,13,16-docosatrienoyl-CoA + L-carnitine <=> 10,13,16-docosatrienoylcarnitine + CoA  (cytosol)
   Genes: CPT1A or CPT1C or CPT1B

54. HMR_2877, EC 2.3.1.21
   12,15,18,21-tetracosatetraenoyl-CoA + L-carnitine <=> 12,15,18,21-tetracosatetraenoylcarnitine + CoA  (cytosol)
   Genes: CPT1A or CPT1C or CPT1B

55. HMR_3032, EC 2.3.1.21
   CoA + L-octanoylcarnitine <=> L-carnitine + octanoyl-CoA  (cytosol)
   Genes: CPT1A or CPT1C or CPT1B
   Evidence: PMID 1735445, 1988962, 2355017, 6361812, 7892212
   KEGG R03779

56. HMR_3521
   4(R),8-dimethyl-nonanoyl-CoA + L-carnitine <=> 4,8-dimethylnonanoylcarnitine + CoA  (cytosol)
   MetaNetX MNXR96377

57. HMR_8419
   2(S),6-dimethyl-heptanoyl-CoA + L-carnitine <=> 2,6-dimethylheptanoyl-carnitine + CoA  (cytosol)
   MetaNetX MNXR97521

Genes: CPT1A, CPT1C, CPT1B